One subsystem of AGORA2 Salmonella enterica subsp enterica serovar Agona str 05 O 06, a genome-scale metabolic model of Salmonella enterica subsp enterica serovar Agona str 05 O 06, version 2.01: 4 reactions and 4 genes.

reaction | equation | compartment | EC | gene rule | PMID
NADH:hydroxylamine oxidoreductase | H2O + NAD+ + Ammonium ⇌ 2 H+ + Hydroxylamine + NADH | cytosol | - | WP_000458785.1 or SA05_RS10290 | -
nitric oxide dioxygenase | NADH + 2 Nitric oxide + 2 O2 → H+ + NAD+ + 2 Nitrate | cytosol | 1.14.12.17 | 1265678.3.4422_88.peg | -
nitric oxide dioxygenase | NADPH + 2 Nitric oxide + 2 O2 → H+ + NADP+ + 2 Nitrate | cytosol | 1.14.12.17 | 1265678.3.4422_88.peg | -
Ureidoglycolate hydrolase | H2O + 2 H+ + (-)-Ureidoglycolate → CO2 + glyoxylate + 2 Ammonium | cytosol | 3.5.3.19 | SA05_RS14500 | -

Subsystem: Nitrogen metabolism